# Cardiolipin Biosynthesis CL(a-13:0/15:0/i-16:0/21:0) (SMP0232205)

Organism: Homo sapiens
Category: Metabolite Pathway / Metabolic

## Description
Cardiolipin (CL) is an important component of the inner mitochondrial membrane where it constitutes about 20% of the total lipid composition. It is essential for the optimal function of numerous enzymes that are involved in mitochondrial energy metabolism (Wikipedia). Cardiolipin biosynthesis occurs mainly in the mitochondria, but there also exists an alternative synthesis route for CDP-diacylglycerol that takes place in the endoplasmic reticulum. This second route may supplement this pathway. All membrane-localized enzymes are coloured dark green in the image. First, dihydroxyacetone phosphate (or glycerone phosphate) from glycolysis is used by the cytosolic enzyme glycerol-3-phosphate dehydrogenase [NAD(+)] to synthesize sn-glycerol 3-phosphate. Second, the mitochondrial outer membrane enzyme glycerol-3-phosphate acyltransferase esterifies an acyl-group to the sn-1 position of sn-glycerol 3-phosphate to form 1-acyl-sn-glycerol 3-phosphate (lysophosphatidic acid or LPA). Third, the enzyme 1-acyl-sn-glycerol-3-phosphate acyltransferase converts LPA into phosphatidic acid (PA or 1,2-diacyl-sn-glycerol 3-phosphate) by esterifying an acyl-group to the sn-2 position of the glycerol backbone. PA is then transferred to the inner mitochondrial membrane to continue cardiolipin synthesis. Fourth, magnesium-dependent phosphatidate cytidylyltransferase catalyzes the conversion of PA into CDP-diacylglycerol. Fifth, CDP-diacylglycerol--glycerol-3-phosphate 3-phosphatidyltransferase synthesizes phosphatidylglycerophosphate (PGP). Sixth, phosphatidylglycerophosphatase and protein-tyrosine phosphatase dephosphorylates PGP to form phosphatidylglycerol (PG). Last, cardiolipin synthase catalyzes the synthesis of cardiolipin by transferring a phosphatidyl group from a second CDP-diacylglycerol to PG. It requires a divalent metal cation cofactor.

## Reactions among these elements
1. Dihydroxyacetone phosphate + NADH => Glycerol 3-phosphate + NAD; enzyme: Glycerol-3-phosphate dehydrogenase [NAD(+)], cytoplasmic (GPD1)
2. Anteisotridecanoyl-CoA + Glycerol 3-phosphate => Coenzyme A + LysoPA(a-13:0/0:0); enzyme: Glycerol-3-phosphate acyltransferase (GPAM)

## Proteins
Glycerol-3-phosphate dehydrogenase [NAD(+)], cytoplasmic (GPD1, P21695); 1-Acyl-sn-glycerol-3-phosphate acyltransferase epsilon (AGPAT5, Q9NUQ2); Phosphatidate cytidylyltransferase 2 (CDS2, O95674); CDP-diacylglycerol--glycerol-3-phosphate 3-phosphatidyltransferase, mitochondrial (PGS1, Q32NB8); Phosphatidylglycerophosphatase and protein-tyrosine phosphatase 1 (PTPMT1, Q8WUK0); Cardiolipin synthase (CRLS1, Q9UJA2); Glycerol-3-phosphate acyltransferase

## Genes in the diagram
GPAM

## Metabolites
Anteisotridecanoyl-CoA; Coenzyme A; Cytidine monophosphate; Cytidine triphosphate; Dihydroxyacetone phosphate; Glycerol 3-phosphate; Hydrogen Ion; LysoPA(a-13:0/0:0); NAD; NADH; Pentadecanoyl-CoA; PG(16:0/16:0); Phosphate; Pyrophosphate; Water

## References
PMID 16678169, PMID 21173190, PMID 22409430, PMID 18238778, PMID 16460752, PMID 24549054, PMID 7772607, PMID 14702039, PMID 17974005